TCA cycle in an organism or community that the file does not name
Subsystem of SRR9220014.asm1 (Gibbons-Lab/2021_microbiome_course_data), a genome-scale metabolic model of an organism or community that the file does not name. It holds 4 reactions and 8 genes.
The model file names no subsystems; reactions are grouped by the subsystem or pathway that their identifiers have in BiGG, VMH, KEGG or MetaCyc, so a group may be only a fragment of its pathway.

1. FRD5, EC 1.3.99.1
   Fumarate + Menaquinol 6 → Menaquinone 6 + Succinate  (cytosol)
   Genes: k141_850_152

2. Pyruvate carboxylase (PC), EC 6.4.1.1
   ATP + Bicarbonate + Pyruvate → ADP + H+ + Oxaloacetate + Phosphate  (cytosol)
   Genes: k141_179_2 or (k141_1709_17 and k141_179_2)

3. Pyruvate dehydrogenase (dihydrolipoamide dehydrogenase) reversible (PDHcr), EC 1.8.1.4
   Dihydrolipoamide + NAD+ → H+ + Lipoamide + NADH  (cytosol)
   Genes: k141_1045_2 or k141_2383_289 or k141_641_47 or k141_811_96

4. Oxoglutarate dehydrogenase (lipoamide) (AKGDa), EC 1.2.4.2
   2-Oxoglutarate + H+ + Lipoamide ⇌ CO2 + S Succinyldihydrolipoamide  (cytosol)
   Genes: k141_827_27